One subsystem of Gut microbiome atlas model msp_0033, a genome-scale metabolic model of Bacteroides fragilis 2 (metagenomic species pangenome msp_0033): 16 reactions.
The model file names no subsystems; reactions are grouped by the subsystem or pathway that their identifiers have in BiGG, VMH, KEGG or MetaCyc, so a group may be only a fragment of its pathway.

1. sn-Glycerol-3-phosphate:NAD+ 2-oxidoreductase, EC 1.1.1.8, 1.1.1.94, 1.1.1.261
   NADH + H+ + Glycerone-phosphate → NAD + Glycerol-3-phosphate  (cytosol)

2. CTP:sn-glycerol-3-phosphate cytidylyltransferase, EC 2.7.7.39
   CTP + Glycerol-3-phosphate ⇌ PPi + CDPglycerol  (cytosol)

3. CDPdiacylglycerol:sn-glycerol-3-phosphate 3-phosphatidyltransferase, EC 2.7.8.5
   Glycerol-3-phosphate + CDP-diacylglycerol → CMP + Phosphatidylglycerophosphate  (cytosol)

4. Phosphatidylglycerophosphate phosphohydrolase, EC 3.1.3.27
   H2O + Phosphatidylglycerophosphate → Phosphate + H+ + Phosphatidylglycerol  (cytosol)

5. Phosphatidylglycerol cholinephosphohydrolase, EC 3.1.4.3
   H2O + Phosphatidylglycerol → Glycerol-3-phosphate + 1,2-Diacyl-sn-glycerol  (cytosol)

6. rxn06081, EC 2.7.8.-
   CDP-diacylglycerol + Phosphatidylglycerol → CMP + Cardiolipin  (cytosol)

7. cardiolipin synthase, EC 2.7.8.-
   2 Phosphatidylglycerol ⇌ Glycerol + Cardiolipin  (cytosol)

8. sn-Glycerol-3-phosphate:NADP+ 2-oxidoreductase, EC 1.1.1.261, 1.1.1.94
   NADPH + H+ + Glycerone-phosphate → NADP + Glycerol-3-phosphate  (cytosol)

9. sn-Glycero-3-phosphocholine glycerophosphohydrolase, EC 3.1.4.2, 3.1.4.46
   H2O + Glycerophosphocholine → Glycerol-3-phosphate + Choline  (cytosol)

10. sn-Glycero-3-phosphoethanolamine glycerophosphohydrolase, EC 3.1.4.2, 3.1.4.46
   H2O + Glycerophosphoethanolamine → Glycerol-3-phosphate + Aminoethanol  (cytosol)

11. Ethanolamine ammonia-lyase, EC 4.3.1.7
   Aminoethanol → NH3 + Acetaldehyde  (cytosol)

12. Phosphatidylcholine cholinephosphohydrolase, EC 3.1.4.3
   H2O + Lecithin → Phosphocholine + 1,2-Diacyl-sn-glycerol  (cytosol)

13. CTP:choline-phosphate cytidylyltransferase, EC 2.7.7.15
   CTP + Phosphocholine ⇌ PPi + CDPcholine  (cytosol)

14. CTP:phosphatidate cytidyltransferase, EC 2.7.7.41
   CTP + 1,2-diacyl-sn-glycerol 3-phosphate ⇌ PPi + CDP-diacylglycerol  (cytosol)

15. Phsophatidyl-L-serine carboxy-lyase, EC 4.1.1.65
   H+ + ps_BS → CO2 + Phosphatidylethanolamine  (cytosol)

16. Phosphatidylethanolamine cholinephosphohydrolase, EC 3.1.4.3
   H2O + H+ + Phosphatidylethanolamine → Phosphoethanolamine + 1,2-Diacyl-sn-glycerol  (cytosol)

Subsystem: Glycerophospholipid metabolism